Fatty acid biosynthesis (even-chain) in Homo sapiens
Subsystem of Generic genome-scale metabolic model of Homo sapiens (QuantitativeBiology/ai-hackathon-humangem), a genome-scale metabolic model of Homo sapiens. It holds 32 reactions and 6 genes.

1. fatty-acid synthase system (acetyl-[ACP]) (MAR02152), EC 2.3.1.85, 2.3.1.179
   acetyl-[ACP] + H+ + malonyl-[ACP] => [ACP] + acetoacetyl-[ACP] + CO2  (cytosol)
   Genes: OXSM or FASN
   Evidence: PMID 11750882, 4452359, 6137188, 7567999, 7834997, 8962082

2. (3R)-3-hydroxybutanoyl-[acyl-carrier protein]:NADP+ oxidoreductase (MAR02153), EC 2.3.1.85, 2.3.1.86, 1.1.1.100
   acetoacetyl-[ACP] + H+ + NADPH => (R)-3-hydroxybutanoyl-[ACP] + NADP+  (cytosol)
   Genes: FASN
   Evidence: PMID 11750882, 4452359, 6137188, 7567999, 7834997, 8962082

3. (3R)-3-hydroxybutanoyl-[acyl-carrier-protein] hydro-lyase (MAR02154), EC 2.3.1.85, 4.2.1.59
   (R)-3-hydroxybutanoyl-[ACP] => but-2-enoyl-[ACP] + H2O  (cytosol)
   Genes: FASN
   Evidence: PMID 6137188, 8962082

4. butyryl-[acp]:NADP+ trans-2-oxidoreductase (MAR02155), EC 2.3.1.85, 1.3.1.39
   but-2-enoyl-[ACP] + H+ + NADPH => butyryl-[ACP] + NADP+  (cytosol)
   Genes: PECR or MECR or FASN

5. fatty-acid synthase system (butyryl-[ACP]) (MAR02156), EC 2.3.1.85, 2.3.1.41, 2.3.1.179
   butyryl-[ACP] + H+ + malonyl-[ACP] => [ACP] + 3-oxohexanoyl-[ACP] + CO2  (cytosol)
   Genes: OXSM or FASN
   Evidence: PMID 11750882, 4452359, 6137188, 7567999, 7834997, 8962082

6. (3R)-3-hydroxyhexanoyl-[acyl-carrier-protein]:NADP+ oxidoreductase (MAR02157), EC 2.3.1.85, 2.3.1.86, 1.1.1.100
   3-oxohexanoyl-[ACP] + H+ + NADPH => D-3-hydroxyhexanoyl-[ACP] + NADP+  (cytosol)
   Genes: FASN
   Evidence: PMID 11750882, 4452359, 6137188, 7567999, 7834997, 8962082

7. (3R)-3-hydroxybutanoyl-[acyl-carrier-protein] hydro-lyase (MAR02158), EC 2.3.1.85, 4.2.1.59
   D-3-hydroxyhexanoyl-[ACP] => (2E)-hexenoyl-[ACP] + H2O  (cytosol)
   Genes: FASN
   Evidence: PMID 7567999

8. hexanoyl-[acp]:NADP+ trans-2-oxidoreductase (MAR02159), EC 2.3.1.85, 1.3.1.39
   (2E)-hexenoyl-[ACP] + H+ + NADPH => hexanoyl-[ACP] + NADP+  (cytosol)
   Genes: FASN
   Evidence: PMID 7567999

9. fatty-acid synthase system (hexanoyl-[ACP]) (MAR02160), EC 2.3.1.85, 2.3.1.41, 2.3.1.179
   H+ + hexanoyl-[ACP] + malonyl-[ACP] => [ACP] + 3-oxooctanoyl-[ACP] + CO2  (cytosol)
   Genes: OXSM or FASN
   Evidence: PMID 11750882, 4452359, 6137188, 7567999, 7834997, 8962082

10. (3R)-3-hydroxyoctanoyl-[acyl-carrier-protein]:NADP+ oxidoreductase (MAR02161), EC 2.3.1.85, 2.3.1.86, 1.1.1.100
   3-oxooctanoyl-[ACP] + H+ + NADPH => (R)-3-hydroxyoctanoyl-[ACP] + NADP+  (cytosol)
   Genes: FASN
   Evidence: PMID 11750882, 4452359, 6137188, 7567999, 7834997, 8962082

11. (3R)-3-hydroxyoctanoyl-[acyl-carrier-protein] hydro-lyase (MAR02162), EC 2.3.1.85, 4.2.1.59
   (R)-3-hydroxyoctanoyl-[ACP] => (2E)-octenoyl-[ACP] + H2O  (cytosol)
   Genes: FASN
   Evidence: PMID 7567999

12. octanoyl-[acp]:NADP+ trans-2-oxidoreductase (MAR02163), EC 2.3.1.85, 1.3.1.39
   (2E)-octenoyl-[ACP] + H+ + NADPH => NADP+ + octanoyl-[ACP]  (cytosol)
   Genes: FASN
   Evidence: PMID 7567999

13. fatty-acid synthase system (malonyl-[ACP]) (MAR02164), EC 2.3.1.85, 2.3.1.41, 2.3.1.179
   H+ + malonyl-[ACP] + octanoyl-[ACP] => [ACP] + 3-oxodecanoyl-[ACP] + CO2  (cytosol)
   Genes: OXSM or FASN
   Evidence: PMID 11750882, 4452359, 6137188, 7567999, 7834997, 8962082

14. (3R)-3-hydroxydecanoyl-[acyl-carrier-protein]:NADP+ oxidoreductase (MAR02165), EC 2.3.1.85, 2.3.1.86, 1.1.1.100
   3-oxodecanoyl-[ACP] + H+ + NADPH => (R)-3-hydroxydecanoyl-[ACP] + NADP+  (cytosol)
   Genes: FASN
   Evidence: PMID 11750882, 4452359, 6137188, 7567999, 7834997, 8962082

15. (3R)-3-hydroxydecanoyl-[acyl-carrier-protein] hydro-lyase (MAR02166), EC 2.3.1.85, 4.2.1.59
   (R)-3-hydroxydecanoyl-[ACP] => (2E)-decenoyl-[ACP] + H2O  (cytosol)
   Genes: FASN
   Evidence: PMID 7567999

16. decanoyl-[acp]:NADP+ trans-2-oxidoreductase (MAR02167), EC 2.3.1.85, 1.3.1.39
   (2E)-decenoyl-[ACP] + H+ + NADPH => decanoyl-[ACP] + NADP+  (cytosol)
   Genes: FASN
   Evidence: PMID 7567999

17. fatty-acid synthase system (decanoyl-[ACP]) (MAR02168), EC 2.3.1.85, 2.3.1.41, 2.3.1.179
   decanoyl-[ACP] + H+ + malonyl-[ACP] => [ACP] + 3-oxododecanoyl-[ACP] + CO2  (cytosol)
   Genes: OXSM or FASN
   Evidence: PMID 11750882, 4452359, 6137188, 7567999, 7834997, 8962082

18. (3R)-3-hydroxydodecanoyl-[acyl-carrier-protein]:NADP+ oxidoreductase (MAR02169), EC 2.3.1.85, 2.3.1.86, 1.1.1.100
   3-oxododecanoyl-[ACP] + H+ + NADPH => D-3-hydroxydodecanoyl-[ACP] + NADP+  (cytosol)
   Genes: FASN
   Evidence: PMID 11750882, 4452359, 6137188, 7567999, 7834997, 8962082

19. (3R)-3-hydroxydodecanoyl-[acyl-carrier-protein] hydro-lyase (MAR02170), EC 2.3.1.85, 4.2.1.59
   D-3-hydroxydodecanoyl-[ACP] => (2E)-dodecenoyl-[ACP] + H2O  (cytosol)
   Genes: FASN
   Evidence: PMID 7567999

20. dodecanoyl-[acp]:NADP+ trans-2-oxidoreductase (MAR02171), EC 2.3.1.85, 1.3.1.39
   (2E)-dodecenoyl-[ACP] + H+ + NADPH => dodecanoyl-[ACP] + NADP+  (cytosol)
   Genes: FASN
   Evidence: PMID 7567999

21. fatty-acid synthase system (dodecanoyl-[ACP]) (MAR02173), EC 2.3.1.85, 2.3.1.41, 2.3.1.179
   dodecanoyl-[ACP] + H+ + malonyl-[ACP] => [ACP] + 3-oxotetradecanoyl-[ACP] + CO2  (cytosol)
   Genes: OXSM or FASN
   Evidence: PMID 11750882, 4452359, 6137188, 7567999, 7834997, 8962082

22. (3R)-3-hydroxytetradecanoyl-[acyl-carrier-protein]:NADP+ oxidoreductase (MAR02174), EC 2.3.1.85, 2.3.1.86, 1.1.1.100
   3-oxotetradecanoyl-[ACP] + H+ + NADPH <=> HMA + NADP+  (cytosol)
   Genes: FASN
   Evidence: PMID 11750882, 4452359, 6137188, 7567999, 7834997, 8962082

23. (3R)-3-hydroxytetradecanoyl-[acyl-carrier-protein] hydro-lyase (MAR02175), EC 2.3.1.85, 4.2.1.59
   HMA => (2E)-tetradecenoyl-[ACP] + H2O  (cytosol)
   Genes: FASN
   Evidence: PMID 7567999

24. tetradecanoyl-[acp]:NADP+ trans-2-oxidoreductase (MAR02176), EC 2.3.1.85, 1.3.1.39
   (2E)-tetradecenoyl-[ACP] + H+ + NADPH => NADP+ + tetradecanoyl-[ACP]  (cytosol)
   Genes: FASN
   Evidence: PMID 7567999

25. fatty-acid synthase system (malonyl-[ACP]) (MAR02178), EC 2.3.1.85, 2.3.1.41, 2.3.1.179
   H+ + malonyl-[ACP] + tetradecanoyl-[ACP] => [ACP] + 3-oxohexadecanoyl-[ACP] + CO2  (cytosol)
   Genes: OXSM or FASN
   Evidence: PMID 11750882, 4452359, 6137188, 7567999, 7834997, 8962082

26. (3R)-3-hydroxypalmitoyl-[acyl-carrier-protein]:NADP+ oxidoreductase (MAR02179), EC 2.3.1.85, 2.3.1.86, 1.1.1.100
   3-oxohexadecanoyl-[ACP] + H+ + NADPH => (R)-3-hydroxypalmitoyl-[ACP] + NADP+  (cytosol)
   Genes: FASN
   Evidence: PMID 11750882, 4452359, 6137188, 7567999, 7834997, 8962082

27. (3R)-3-hydroxypalmitoyl-[acyl-carrier-protein] hydro-lyase (MAR02180), EC 2.3.1.85, 4.2.1.59
   (R)-3-hydroxypalmitoyl-[ACP] => (2E)-hexadecenoyl-[ACP] + H2O  (cytosol)
   Genes: FASN
   Evidence: PMID 7567999

28. hexadecanoyl-[acp]:NADP+ trans-2-oxidoreductase (MAR02181), EC 2.3.1.85, 1.3.1.39
   (2E)-hexadecenoyl-[ACP] + H+ + NADPH => hexadecanoyl-[ACP] + NADP+  (cytosol)
   Genes: FASN
   Evidence: PMID 7567999

29. acetyl-CoA:carbon-dioxide ligase (ADP-forming) (MAR04295), EC 6.4.1.2
   acetyl-CoA + carboxybiotin-carboxyl-carrier => apoC-lys_btn + malonyl-CoA  (mitochondria)
   Genes: ACACB
   Evidence: PMID 10677481, 16721829, 17126822, 235695, 24055, 6116153, 6116159, 6116163, 6138355, 7732023, 9099716

30. MAR20112, EC 6.4.1.2
   apoC-lys_btn + ATP + HCO3- => ADP + carboxybiotin-carboxyl-carrier + H+ + Pi  (mitochondria)
   Genes: ACACB
   Evidence: PMID 10677481, 16721829, 17126822, 235695, 24055, 6116153, 6116159, 6116163, 6138355, 7732023, 9099716

31. biotin-carboxyl-carrier-protein:carbon-dioxide ligase (ADP-forming) (MAR07672), EC 6.3.4.14
   apoC-lys_btn + ATP + HCO3- => ADP + carboxybiotin-carboxyl-carrier + H+ + Pi  (cytosol)
   Genes: ACACA

32. carboxybiotin-carboxyl-carrier-protein:acetyl-CoA carboxytransferase (MAR07673), EC 6.4.1.2
   acetyl-CoA + carboxybiotin-carboxyl-carrier => apoC-lys_btn + malonyl-CoA  (cytosol)
   Genes: ACACA

Genes: OXSM, FASN, PECR, MECR, ACACB, ACACA